One subsystem of Male whole body metabolic reconstruction, Harvey. (Digital-Metabolic-Twin-Centre/gpuGEM), a genome-scale metabolic model of Homo sapiens: 47122 reactions and 439 genes (part 146 of 230).
The model file names no subsystems; reactions are grouped by the subsystem or pathway that their identifiers have in BiGG, VMH, KEGG or MetaCyc, so a group may be only a fragment of its pathway.

reaction | equation | compartment | EC | gene rule | PMID
Bcells_ATPasel | Bcells_h2o [cytosol] + Bcells_atp [cytosol] → Bcells_adp [cytosol] + Bcells_pi [cytosol] + Bcells_h [compartment l] | several | - | ((ATP6V0A4 and ATP6V0B and ATP6V0C and ATP6V0E1 and ATP6V0D2) or (ATP6V0A4 and ATP6V0B and ATP6V0C and ATP6V0E1 and ATP6V0D1) or (ATP6V0B and ATP6V0C and ATP6V0E1 and ATP6V0A1 and ATP6V0D2) or (ATP6V0B and ATP6V0C and ATP6V0E1 and ATP6V0A1 and ATP6V0D1) or (ATP6V0B and ATP6V0C and ATP6V0E1 and ATP6V0A4 and ATP6V0D2) or (ATP6V0B and ATP6V0C and ATP6V0E1 and TCIRG1 and ATP6V0D1) or (ATP6V0B and ATP6V0C and ATP6V0E1 and ATP6V0D2 and ATP6V0A4) or (ATP6V0B and ATP6V0C and ATP6V0E1 and ATP6V0D1 and ATP6V0A2) or (ATP6V0B and ATP6V0C and ATP6V0E1 and TCIRG1 and ATP6V0D2) or (ATP6V0B and ATP6V0C and ATP6V0E1 and ATP6V0A4 and ATP6V0D1) or (ATP6V0B and ATP6V0C and ATP6V0E1 and ATP6V0D2 and ATP6V0A2) or (ATP6V0B and ATP6V0C and ATP6V0E1 and ATP6V0D1 and ATP6V0A4) or (ATP6V0B and ATP6V0C and ATP6V0E1 and TCIRG1 and ATP6V0D2) or (ATP6V0B and ATP6V0C and ATP6V0E1 and TCIRG1 and ATP6V0D1)) and ((ATP6V1D and ATP6V1F and ATP6V1E1 and ATP6V1C2 and ATP6V1A and ATP6V1H and ATP6V1G1 and ATP6V1B2) or (ATP6V1D and ATP6V1F and ATP6V1G3 and ATP6V1C2 and ATP6V1B1 and ATP6V1E2 and ATP6V1H and ATP6V1A) or (ATP6V1D and ATP6V1H and ATP6V1F and ATP6V1G2 and ATP6V1E2 and ATP6V1A and ATP6V1B2 and ATP6V1C1) or (ATP6V1D and ATP6V1F and ATP6V1C2 and ATP6V1G2 and ATP6V1A and ATP6V1E2 and ATP6V1H and ATP6V1B2) or (ATP6V1D and ATP6V1F and ATP6V1G2 and ATP6V1H and ATP6V1E1 and ATP6V1C1 and ATP6V1A and ATP6V1B2) or (ATP6V1D and ATP6V1H and ATP6V1F and ATP6V1G2 and ATP6V1E1 and ATP6V1A and ATP6V1C1 and ATP6V1B2) or (ATP6V1D and ATP6V1H and ATP6V1F and ATP6V1G3 and ATP6V1E1 and ATP6V1B1 and ATP6V1A and ATP6V1C1) or (ATP6V1D and ATP6V1F and ATP6V1C2 and ATP6V1E2 and ATP6V1G3 and ATP6V1H and ATP6V1A and ATP6V1B2) or (ATP6V1D and ATP6V1F and ATP6V1G3 and ATP6V1E1 and ATP6V1B1 and ATP6V1A and ATP6V1H and ATP6V1C1) or (ATP6V1D and ATP6V1F and ATP6V1H and ATP6V1E1 and ATP6V1C2 and ATP6V1G2 and ATP6V1B1 and ATP6V1A) or (ATP6V1D and ATP6V1F and ATP6V1G2 and ATP6V1C1 and ATP6V1A and ATP6V1E2 and ATP6V1H and ATP6V1B2) or (ATP6V1D and ATP6V1H and ATP6V1F and ATP6V1A and ATP6V1E2 and ATP6V1G1 and ATP6V1C1 and ATP6V1B2) or (ATP6V1D and ATP6V1H and ATP6V1F and ATP6V1G2 and ATP6V1C2 and ATP6V1B1 and ATP6V1E2 and ATP6V1A) or (ATP6V1D and ATP6V1F and ATP6V1G2 and ATP6V1B1 and ATP6V1E1 and ATP6V1C1 and ATP6V1A and ATP6V1H) or (ATP6V1D and ATP6V1F and ATP6V1E2 and ATP6V1G3 and ATP6V1H and ATP6V1A and ATP6V1B2 and ATP6V1C1) or (ATP6V1D and ATP6V1H and ATP6V1F and ATP6V1G2 and ATP6V1E2 and ATP6V1C1 and ATP6V1A and ATP6V1B2) or (ATP6V1D and ATP6V1F and ATP6V1H and ATP6V1E1 and ATP6V1B1 and ATP6V1A and ATP6V1G3 and ATP6V1C1) or (ATP6V1D and ATP6V1H and ATP6V1F and ATP6V1G2 and ATP6V1E1 and ATP6V1C1 and ATP6V1B1 and ATP6V1A) or (ATP6V1D and ATP6V1F and ATP6V1E1 and ATP6V1A and ATP6V1H and ATP6V1G3 and ATP6V1C1 and ATP6V1B2) or (ATP6V1D and ATP6V1H and ATP6V1F and ATP6V1G2 and ATP6V1B1 and ATP6V1E2 and ATP6V1C1 and ATP6V1A) or (ATP6V1D and ATP6V1F and ATP6V1G2 and ATP6V1E2 and ATP6V1H and ATP6V1A and ATP6V1B2 and ATP6V1C1) or (ATP6V1D and ATP6V1H and ATP6V1F and ATP6V1B1 and ATP6V1A and ATP6V1E2 and ATP6V1G1 and ATP6V1C1) or (ATP6V1D and ATP6V1H and ATP6V1F and ATP6V1G2 and ATP6V1B1 and ATP6V1E2 and ATP6V1C1 and ATP6V1A) or (ATP6V1D and ATP6V1F and ATP6V1G3 and ATP6V1C2 and ATP6V1B1 and ATP6V1A and ATP6V1E2 and ATP6V1H) or (ATP6V1D and ATP6V1F and ATP6V1C2 and ATP6V1B1 and ATP6V1E2 and ATP6V1G3 and ATP6V1H and ATP6V1A) or (ATP6V1D and ATP6V1F and ATP6V1G2 and ATP6V1B1 and ATP6V1H and ATP6V1E1 and ATP6V1A and ATP6V1C1) or (ATP6V1D and ATP6V1H and ATP6V1F and ATP6V1G3 and ATP6V1E1 and ATP6V1C1 and ATP6V1A and ATP6V1B2) or (ATP6V1D and ATP6V1H and ATP6V1F and ATP6V1G3 and ATP6V1E2 and ATP6V1A and ATP6V1B2 and ATP6V1C1) or (ATP6V1D and ATP6V1F and ATP6V1G3 and ATP6V1E1 and ATP6V1A and ATP6V1H and ATP6V1C1 and ATP6V1B2) or (ATP6V1D and ATP6V1H and ATP6V1F and ATP6V1B1 and ATP6V1E2 and ATP6V1G3 and ATP6V1C1 and ATP6V1A) or (ATP6V1D and ATP6V1F and ATP6V1E2 and ATP6V1G3 and ATP6V1H and ATP6V1C1 and ATP6V1A and ATP6V1B2) or (ATP6V1D and ATP6V1F and ATP6V1C2 and ATP6V1G2 and ATP6V1B1 and ATP6V1E2 and ATP6V1H and ATP6V1A) or (ATP6V1D and ATP6V1H and ATP6V1F and ATP6V1G3 and ATP6V1E1 and ATP6V1C2 and ATP6V1A and ATP6V1B2) or (ATP6V1D and ATP6V1H and ATP6V1F and ATP6V1C2 and ATP6V1A and ATP6V1E2 and ATP6V1G1 and ATP6V1B2) or (ATP6V1D and ATP6V1F and ATP6V1C1 and ATP6V1G2 and ATP6V1A and ATP6V1E2 and ATP6V1H and ATP6V1B2) or (ATP6V1D and ATP6V1F and ATP6V1G3 and ATP6V1B1 and ATP6V1E2 and ATP6V1H and ATP6V1C1 and ATP6V1A) or (ATP6V1D and ATP6V1H and ATP6V1F and ATP6V1E1 and ATP6V1G2 and ATP6V1B1 and ATP6V1A and ATP6V1C1) or (ATP6V1D and ATP6V1F and ATP6V1H and ATP6V1G3 and ATP6V1E1 and ATP6V1C2 and ATP6V1A and ATP6V1B2) or (ATP6V1D and ATP6V1H and ATP6V1F and ATP6V1E1 and ATP6V1C1 and ATP6V1A and ATP6V1G3 and ATP6V1B2) or (ATP6V1D and ATP6V1H and ATP6V1F and ATP6V1G2 and ATP6V1E2 and ATP6V1C1 and ATP6V1A and ATP6V1B2) or (ATP6V1D and ATP6V1F and ATP6V1G2 and ATP6V1H and ATP6V1E1 and ATP6V1A and ATP6V1B2 and ATP6V1C1) or (ATP6V1D and ATP6V1F and ATP6V1G2 and ATP6V1E1 and ATP6V1C1 and ATP6V1A and ATP6V1H and ATP6V1B2) or (ATP6V1D and ATP6V1F and ATP6V1G2 and ATP6V1E2 and ATP6V1H and ATP6V1A and ATP6V1B2 and ATP6V1C1) or (ATP6V1D and ATP6V1F and ATP6V1G3 and ATP6V1E1 and ATP6V1C1 and ATP6V1A and ATP6V1H and ATP6V1B2) or (ATP6V1D and ATP6V1F and ATP6V1G3 and ATP6V1E2 and ATP6V1H and ATP6V1C1 and ATP6V1A and ATP6V1B2) or (ATP6V1D and ATP6V1F and ATP6V1E1 and ATP6V1C1 and ATP6V1A and ATP6V1H and ATP6V1G1 and ATP6V1B2) or (ATP6V1D and ATP6V1F and ATP6V1G2 and ATP6V1B1 and ATP6V1H and ATP6V1E1 and ATP6V1C1 and ATP6V1A) or (ATP6V1D and ATP6V1F and ATP6V1E1 and ATP6V1C2 and ATP6V1A and ATP6V1H and ATP6V1G3 and ATP6V1B2) or (ATP6V1D and ATP6V1H and ATP6V1F and ATP6V1E1 and ATP6V1C2 and ATP6V1A and ATP6V1G1 and ATP6V1B2) or (ATP6V1D and ATP6V1F and ATP6V1G3 and ATP6V1B1 and ATP6V1E2 and ATP6V1H and ATP6V1A and ATP6V1C1) or (ATP6V1D and ATP6V1F and ATP6V1H and ATP6V1G3 and ATP6V1E1 and ATP6V1B1 and ATP6V1A and ATP6V1C1) or (ATP6V1D and ATP6V1F and ATP6V1H and ATP6V1E1 and ATP6V1A and ATP6V1G3 and ATP6V1C1 and ATP6V1B2) or (ATP6V1D and ATP6V1F and ATP6V1A and ATP6V1E2 and ATP6V1H and ATP6V1G1 and ATP6V1C1 and ATP6V1B2) or (ATP6V1D and ATP6V1F and ATP6V1G2 and ATP6V1B1 and ATP6V1E2 and ATP6V1H and ATP6V1C1 and ATP6V1A) or (ATP6V1D and ATP6V1F and ATP6V1H and ATP6V1G3 and ATP6V1E1 and ATP6V1C1 and ATP6V1B1 and ATP6V1A) or (ATP6V1D and ATP6V1H and ATP6V1F and ATP6V1E1 and ATP6V1C2 and ATP6V1G2 and ATP6V1A and ATP6V1B2) or (ATP6V1D and ATP6V1F and ATP6V1G2 and ATP6V1B1 and ATP6V1H and ATP6V1E1 and ATP6V1A and ATP6V1C1) or (ATP6V1D and ATP6V1F and ATP6V1C2 and ATP6V1A and ATP6V1E2 and ATP6V1H and ATP6V1G1 and ATP6V1B2) or (ATP6V1D and ATP6V1H and ATP6V1F and ATP6V1E1 and ATP6V1C1 and ATP6V1A and ATP6V1G1 and ATP6V1B2) or (ATP6V1D and ATP6V1H and ATP6V1F and ATP6V1B1 and ATP6V1G3 and ATP6V1E1 and ATP6V1C1 and ATP6V1A) or (ATP6V1D and ATP6V1H and ATP6V1F and ATP6V1C1 and ATP6V1B1 and ATP6V1A and ATP6V1E2 and ATP6V1G1) or (ATP6V1D and ATP6V1F and ATP6V1E1 and ATP6V1C2 and ATP6V1B1 and ATP6V1A and ATP6V1H and ATP6V1G3) or (ATP6V1D and ATP6V1H and ATP6V1F and ATP6V1G2 and ATP6V1B1 and ATP6V1E2 and ATP6V1A and ATP6V1C1) or (ATP6V1D and ATP6V1H and ATP6V1F and ATP6V1C2 and ATP6V1B1 and ATP6V1A and ATP6V1E2 and ATP6V1G1) or (ATP6V1D and ATP6V1F and ATP6V1H and ATP6V1E1 and ATP6V1C2 and ATP6V1A and ATP6V1G3 and ATP6V1B2) or (ATP6V1D and ATP6V1F and ATP6V1C2 and ATP6V1A and ATP6V1E2 and ATP6V1H and ATP6V1G3 and ATP6V1B2) or (ATP6V1D and ATP6V1F and ATP6V1G2 and ATP6V1H and ATP6V1E1 and ATP6V1A and ATP6V1B2 and ATP6V1C1) or (ATP6V1D and ATP6V1F and ATP6V1G2 and ATP6V1H and ATP6V1E1 and ATP6V1C2 and ATP6V1A and ATP6V1B2) or (ATP6V1D and ATP6V1F and ATP6V1G3 and ATP6V1C2 and ATP6V1A and ATP6V1E2 and ATP6V1H and ATP6V1B2) or (ATP6V1D and ATP6V1F and ATP6V1E1 and ATP6V1C1 and ATP6V1A and ATP6V1H and ATP6V1G3 and ATP6V1B2) or (ATP6V1D and ATP6V1H and ATP6V1F and ATP6V1G3 and ATP6V1B1 and ATP6V1E2 and ATP6V1C1 and ATP6V1A) or (ATP6V1D and ATP6V1F and ATP6V1H and ATP6V1C2 and ATP6V1B1 and ATP6V1A and ATP6V1E2 and ATP6V1G1) or (ATP6V1D and ATP6V1H and ATP6V1F and ATP6V1E2 and ATP6V1G3 and ATP6V1A and ATP6V1B2 and ATP6V1C1) or (ATP6V1D and ATP6V1H and ATP6V1F and ATP6V1C2 and ATP6V1E2 and ATP6V1G3 and ATP6V1A and ATP6V1B2) or (ATP6V1D and ATP6V1F and ATP6V1B1 and ATP6V1G1 and ATP6V1H and ATP6V1E1 and ATP6V1C1 and ATP6V1A) or (ATP6V1D and ATP6V1H and ATP6V1F and ATP6V1E1 and ATP6V1C1 and ATP6V1B1 and ATP6V1A and ATP6V1G1) or (ATP6V1D and ATP6V1F and ATP6V1G2 and ATP6V1B1 and ATP6V1A and ATP6V1E2 and ATP6V1H and ATP6V1C1) or (ATP6V1D and ATP6V1F and ATP6V1H and ATP6V1G3 and ATP6V1E1 and ATP6V1C2 and ATP6V1B1 and ATP6V1A) or (ATP6V1D and ATP6V1F and ATP6V1B1 and ATP6V1G1 and ATP6V1H and ATP6V1E1 and ATP6V1A and ATP6V1C1) or (ATP6V1D and ATP6V1F and ATP6V1G1 and ATP6V1H and ATP6V1E1 and ATP6V1A and ATP6V1B2 and ATP6V1C1) or (ATP6V1D and ATP6V1F and ATP6V1E1 and ATP6V1C2 and ATP6V1B1 and ATP6V1A and ATP6V1H and ATP6V1G1) or (ATP6V1D and ATP6V1H and ATP6V1F and ATP6V1G2 and ATP6V1C2 and ATP6V1E2 and ATP6V1A and ATP6V1B2) or (ATP6V1D and ATP6V1F and ATP6V1E1 and ATP6V1C2 and ATP6V1G2 and ATP6V1B1 and ATP6V1A and ATP6V1H) or (ATP6V1D and ATP6V1F and ATP6V1B1 and ATP6V1E2 and ATP6V1G3 and ATP6V1H and ATP6V1A and ATP6V1C1) or (ATP6V1D and ATP6V1F and ATP6V1B1 and ATP6V1G3 and ATP6V1E1 and ATP6V1C1 and ATP6V1A and ATP6V1H) or (ATP6V1D and ATP6V1H and ATP6V1F and ATP6V1G3 and ATP6V1C2 and ATP6V1B1 and ATP6V1E2 and ATP6V1A) or (ATP6V1D and ATP6V1H and ATP6V1F and ATP6V1E1 and ATP6V1B1 and ATP6V1A and ATP6V1G3 and ATP6V1C1) or (ATP6V1D and ATP6V1H and ATP6V1F and ATP6V1G3 and ATP6V1E2 and ATP6V1C1 and ATP6V1A and ATP6V1B2) or (ATP6V1D and ATP6V1F and ATP6V1E1 and ATP6V1B1 and ATP6V1A and ATP6V1H and ATP6V1G1 and ATP6V1C1) or (ATP6V1D and ATP6V1F and ATP6V1G2 and ATP6V1C2 and ATP6V1B1 and ATP6V1E2 and ATP6V1H and ATP6V1A) or (ATP6V1D and ATP6V1F and ATP6V1H and ATP6V1E1 and ATP6V1C1 and ATP6V1A and ATP6V1G3 and ATP6V1B2) or (ATP6V1D and ATP6V1F and ATP6V1C2 and ATP6V1G2 and ATP6V1E2 and ATP6V1H and ATP6V1A and ATP6V1B2) or (ATP6V1D and ATP6V1F and ATP6V1G2 and ATP6V1B1 and ATP6V1E2 and ATP6V1H and ATP6V1A and ATP6V1C1) or (ATP6V1D and ATP6V1H and ATP6V1F and ATP6V1E1 and ATP6V1A and ATP6V1G1 and ATP6V1C1 and ATP6V1B2) or (ATP6V1D and ATP6V1F and ATP6V1G2 and ATP6V1B1 and ATP6V1A and ATP6V1E2 and ATP6V1H and ATP6V1C1) or (ATP6V1D and ATP6V1F and ATP6V1G2 and ATP6V1B1 and ATP6V1H and ATP6V1E1 and ATP6V1C1 and ATP6V1A) or (ATP6V1D and ATP6V1H and ATP6V1F and ATP6V1G2 and ATP6V1E1 and ATP6V1C1 and ATP6V1A and ATP6V1B2) or (ATP6V1D and ATP6V1F and ATP6V1G2 and ATP6V1H and ATP6V1E1 and ATP6V1C1 and ATP6V1A and ATP6V1B2) or (ATP6V1D and ATP6V1F and ATP6V1G3 and ATP6V1C1 and ATP6V1A and ATP6V1E2 and ATP6V1H and ATP6V1B2) or (ATP6V1D and ATP6V1H and ATP6V1F and ATP6V1G3 and ATP6V1E1 and ATP6V1A and ATP6V1C1 and ATP6V1B2) or (ATP6V1D and ATP6V1F and ATP6V1G2 and ATP6V1C2 and ATP6V1A and ATP6V1E2 and ATP6V1H and ATP6V1B2) or (ATP6V1D and ATP6V1F and ATP6V1G3 and ATP6V1E2 and ATP6V1H and ATP6V1A and ATP6V1B2 and ATP6V1C1) or (ATP6V1D and ATP6V1F and ATP6V1G2 and ATP6V1E1 and ATP6V1A and ATP6V1H and ATP6V1B2 and ATP6V1C1) or (ATP6V1D and ATP6V1F and ATP6V1G2 and ATP6V1B1 and ATP6V1E1 and ATP6V1A and ATP6V1H and ATP6V1C1) or (ATP6V1D and ATP6V1F and ATP6V1H and ATP6V1C2 and ATP6V1A and ATP6V1E2 and ATP6V1G1 and ATP6V1B2) or (ATP6V1D and ATP6V1F and ATP6V1G3 and ATP6V1C1 and ATP6V1B1 and ATP6V1A and ATP6V1E2 and ATP6V1H) or (ATP6V1D and ATP6V1H and ATP6V1F and ATP6V1G2 and ATP6V1B1 and ATP6V1E2 and ATP6V1A and ATP6V1C1) or (ATP6V1D and ATP6V1F and ATP6V1G3 and ATP6V1A and ATP6V1E2 and ATP6V1H and ATP6V1C1 and ATP6V1B2) or (ATP6V1D and ATP6V1F and ATP6V1G3 and ATP6V1E1 and ATP6V1C1 and ATP6V1B1 and ATP6V1A and ATP6V1H) or (ATP6V1D and ATP6V1H and ATP6V1F and ATP6V1G3 and ATP6V1E1 and ATP6V1C2 and ATP6V1B1 and ATP6V1A) or (ATP6V1D and ATP6V1F and ATP6V1H and ATP6V1G3 and ATP6V1E1 and ATP6V1A and ATP6V1C1 and ATP6V1B2) or (ATP6V1D and ATP6V1H and ATP6V1F and ATP6V1G2 and ATP6V1E2 and ATP6V1A and ATP6V1B2 and ATP6V1C1) or (ATP6V1D and ATP6V1F and ATP6V1H and ATP6V1B1 and ATP6V1A and ATP6V1E2 and ATP6V1G1 and ATP6V1C1) or (ATP6V1D and ATP6V1F and ATP6V1H and ATP6V1G3 and ATP6V1E1 and ATP6V1C1 and ATP6V1A and ATP6V1B2) or (ATP6V1D and ATP6V1F and ATP6V1E1 and ATP6V1C2 and ATP6V1G2 and ATP6V1A and ATP6V1H and ATP6V1B2) or (ATP6V1D and ATP6V1F and ATP6V1C1 and ATP6V1G2 and ATP6V1B1 and ATP6V1A and ATP6V1E2 and ATP6V1H) or (ATP6V1D and ATP6V1H and ATP6V1F and ATP6V1G3 and ATP6V1C2 and ATP6V1E2 and ATP6V1A and ATP6V1B2) or (ATP6V1D and ATP6V1F and ATP6V1H and ATP6V1E1 and ATP6V1C2 and ATP6V1B1 and ATP6V1A and ATP6V1G3) or (ATP6V1D and ATP6V1H and ATP6V1F and ATP6V1E1 and ATP6V1C2 and ATP6V1B1 and ATP6V1A and ATP6V1G1) or (ATP6V1D and ATP6V1F and ATP6V1C1 and ATP6V1A and ATP6V1E2 and ATP6V1H and ATP6V1G3 and ATP6V1B2) or (ATP6V1D and ATP6V1F and ATP6V1E1 and ATP6V1A and ATP6V1H and ATP6V1G1 and ATP6V1C1 and ATP6V1B2) or (ATP6V1D and ATP6V1H and ATP6V1F and ATP6V1G2 and ATP6V1E1 and ATP6V1B1 and ATP6V1A and ATP6V1C1) or (ATP6V1D and ATP6V1F and ATP6V1G2 and ATP6V1H and ATP6V1E1 and ATP6V1C2 and ATP6V1B1 and ATP6V1A) or (ATP6V1D and ATP6V1F and ATP6V1C1 and ATP6V1A and ATP6V1E2 and ATP6V1H and ATP6V1G1 and ATP6V1B2) or (ATP6V1D and ATP6V1F and ATP6V1B1 and ATP6V1A and ATP6V1E2 and ATP6V1H and ATP6V1G1 and ATP6V1C1) or (ATP6V1D and ATP6V1F and ATP6V1G2 and ATP6V1E2 and ATP6V1H and ATP6V1C1 and ATP6V1A and ATP6V1B2) or (ATP6V1D and ATP6V1H and ATP6V1F and ATP6V1E1 and ATP6V1C2 and ATP6V1G2 and ATP6V1B1 and ATP6V1A) or (ATP6V1D and ATP6V1H and ATP6V1F and ATP6V1E2 and ATP6V1G3 and ATP6V1C1 and ATP6V1A and ATP6V1B2) or (ATP6V1D and ATP6V1F and ATP6V1E1 and ATP6V1B1 and ATP6V1A and ATP6V1H and ATP6V1G3 and ATP6V1C1) or (ATP6V1D and ATP6V1H and ATP6V1F and ATP6V1C1 and ATP6V1A and ATP6V1E2 and ATP6V1G1 and ATP6V1B2) or (ATP6V1D and ATP6V1F and ATP6V1G2 and ATP6V1E1 and ATP6V1C1 and ATP6V1A and ATP6V1H and ATP6V1B2) or (ATP6V1D and ATP6V1F and ATP6V1G1 and ATP6V1H and ATP6V1E1 and ATP6V1C1 and ATP6V1A and ATP6V1B2) or (ATP6V1D and ATP6V1H and ATP6V1F and ATP6V1E1 and ATP6V1C1 and ATP6V1G2 and ATP6V1B1 and ATP6V1A) or (ATP6V1D and ATP6V1F and ATP6V1G3 and ATP6V1B1 and ATP6V1A and ATP6V1E2 and ATP6V1H and ATP6V1C1) or (ATP6V1D and ATP6V1F and ATP6V1G3 and ATP6V1E1 and ATP6V1C2 and ATP6V1A and ATP6V1H and ATP6V1B2) or (ATP6V1D and ATP6V1F and ATP6V1G2 and ATP6V1A and ATP6V1E2 and ATP6V1H and ATP6V1C1 and ATP6V1B2) or (ATP6V1D and ATP6V1F and ATP6V1G2 and ATP6V1C2 and ATP6V1E2 and ATP6V1H and ATP6V1A and ATP6V1B2) or (ATP6V1D and ATP6V1F and ATP6V1H and ATP6V1C1 and ATP6V1B1 and ATP6V1A and ATP6V1E2 and ATP6V1G1) or (ATP6V1D and ATP6V1H and ATP6V1F and ATP6V1E1 and ATP6V1C2 and ATP6V1A and ATP6V1G3 and ATP6V1B2) or (ATP6V1D and ATP6V1H and ATP6V1F and ATP6V1C2 and ATP6V1G2 and ATP6V1B1 and ATP6V1E2 and ATP6V1A) or (ATP6V1D and ATP6V1F and ATP6V1G2 and ATP6V1E1 and ATP6V1A and ATP6V1H and ATP6V1B2 and ATP6V1C1) or (ATP6V1D and ATP6V1F and ATP6V1G2 and ATP6V1C2 and ATP6V1B1 and ATP6V1A and ATP6V1E2 and ATP6V1H) or (ATP6V1D and ATP6V1F and ATP6V1H and ATP6V1E1 and ATP6V1C2 and ATP6V1A and ATP6V1G1 and ATP6V1B2) or (ATP6V1D and ATP6V1F and ATP6V1C2 and ATP6V1G2 and ATP6V1B1 and ATP6V1A and ATP6V1E2 and ATP6V1H) or (ATP6V1D and ATP6V1H and ATP6V1F and ATP6V1C2 and ATP6V1G2 and ATP6V1E2 and ATP6V1A and ATP6V1B2) or (ATP6V1D and ATP6V1F and ATP6V1B1 and ATP6V1E2 and ATP6V1G3 and ATP6V1H and ATP6V1C1 and ATP6V1A) or (ATP6V1D and ATP6V1F and ATP6V1H and ATP6V1E1 and ATP6V1C2 and ATP6V1G2 and ATP6V1A and ATP6V1B2) or (ATP6V1D and ATP6V1F and ATP6V1G2 and ATP6V1E1 and ATP6V1C2 and ATP6V1B1 and ATP6V1A and ATP6V1H) or (ATP6V1D and ATP6V1H and ATP6V1F and ATP6V1E1 and ATP6V1C1 and ATP6V1G2 and ATP6V1A and ATP6V1B2) or (ATP6V1D and ATP6V1F and ATP6V1H and ATP6V1A and ATP6V1E2 and ATP6V1G1 and ATP6V1C1 and ATP6V1B2) or (ATP6V1D and ATP6V1F and ATP6V1G2 and ATP6V1E2 and ATP6V1H and ATP6V1C1 and ATP6V1A and ATP6V1B2) or (ATP6V1D and ATP6V1F and ATP6V1G2 and ATP6V1B1 and ATP6V1E2 and ATP6V1H and ATP6V1A and ATP6V1C1) or (ATP6V1D and ATP6V1F and ATP6V1G2 and ATP6V1B1 and ATP6V1E2 and ATP6V1H and ATP6V1C1 and ATP6V1A) or (ATP6V1D and ATP6V1F and ATP6V1C1 and ATP6V1B1 and ATP6V1A and ATP6V1E2 and ATP6V1H and ATP6V1G3) or (ATP6V1D and ATP6V1F and ATP6V1G2 and ATP6V1E1 and ATP6V1C2 and ATP6V1A and ATP6V1H and ATP6V1B2) or (ATP6V1D and ATP6V1F and ATP6V1H and ATP6V1C1 and ATP6V1A and ATP6V1E2 and ATP6V1G1 and ATP6V1B2) or (ATP6V1D and ATP6V1F and ATP6V1G3 and ATP6V1C2 and ATP6V1E2 and ATP6V1H and ATP6V1A and ATP6V1B2) or (ATP6V1D and ATP6V1F and ATP6V1C1 and ATP6V1B1 and ATP6V1A and ATP6V1E2 and ATP6V1H and ATP6V1G1) or (ATP6V1D and ATP6V1F and ATP6V1E1 and ATP6V1C1 and ATP6V1B1 and ATP6V1A and ATP6V1H and ATP6V1G1) or (ATP6V1D and ATP6V1H and ATP6V1F and ATP6V1G2 and ATP6V1E1 and ATP6V1C2 and ATP6V1B1 and ATP6V1A) or (ATP6V1D and ATP6V1F and ATP6V1C2 and ATP6V1B1 and ATP6V1A and ATP6V1E2 and ATP6V1H and ATP6V1G1) or (ATP6V1D and ATP6V1F and ATP6V1G3 and ATP6V1E1 and ATP6V1C2 and ATP6V1B1 and ATP6V1A and ATP6V1H) or (ATP6V1D and ATP6V1F and ATP6V1G2 and ATP6V1B1 and ATP6V1E1 and ATP6V1A and ATP6V1H and ATP6V1C1) or (ATP6V1D and ATP6V1H and ATP6V1F and ATP6V1E1 and ATP6V1G2 and ATP6V1A and ATP6V1C1 and ATP6V1B2) or (ATP6V1D and ATP6V1H and ATP6V1F and ATP6V1B1 and ATP6V1E2 and ATP6V1G3 and ATP6V1A and ATP6V1C1) or (ATP6V1D and ATP6V1F and ATP6V1G2 and ATP6V1A and ATP6V1E2 and ATP6V1H and ATP6V1C1 and ATP6V1B2) or (ATP6V1D and ATP6V1H and ATP6V1F and ATP6V1C2 and ATP6V1B1 and ATP6V1E2 and ATP6V1G3 and ATP6V1A) or (ATP6V1D and ATP6V1H and ATP6V1F and ATP6V1G3 and ATP6V1B1 and ATP6V1E2 and ATP6V1A and ATP6V1C1) or (ATP6V1D and ATP6V1F and ATP6V1A and ATP6V1E2 and ATP6V1H and ATP6V1G3 and ATP6V1C1 and ATP6V1B2) or (ATP6V1D and ATP6V1F and ATP6V1G2 and ATP6V1C1 and ATP6V1B1 and ATP6V1A and ATP6V1E2 and ATP6V1H) or (ATP6V1D and ATP6V1H and ATP6V1F and ATP6V1E1 and ATP6V1C2 and ATP6V1B1 and ATP6V1A and ATP6V1G3) or (ATP6V1D and ATP6V1H and ATP6V1F and ATP6V1E1 and ATP6V1B1 and ATP6V1A and ATP6V1G1 and ATP6V1C1) or (ATP6V1D and ATP6V1H and ATP6V1F and ATP6V1E1 and ATP6V1A and ATP6V1G3 and ATP6V1C1 and ATP6V1B2) or (ATP6V1D and ATP6V1F and ATP6V1H and ATP6V1E1 and ATP6V1C2 and ATP6V1B1 and ATP6V1A and ATP6V1G1) or (ATP6V1D and ATP6V1F and ATP6V1B1 and ATP6V1A and ATP6V1E2 and ATP6V1H and ATP6V1G3 and ATP6V1C1) or (ATP6V1D and ATP6V1F and ATP6V1C2 and ATP6V1B1 and ATP6V1A and ATP6V1E2 and ATP6V1H and ATP6V1G3) or (ATP6V1D and ATP6V1H and ATP6V1F and ATP6V1G3 and ATP6V1E1 and ATP6V1C1 and ATP6V1B1 and ATP6V1A) or (ATP6V1D and ATP6V1F and ATP6V1G2 and ATP6V1B1 and ATP6V1E1 and ATP6V1C1 and ATP6V1A and ATP6V1H) or (ATP6V1D and ATP6V1H and ATP6V1F and ATP6V1G2 and ATP6V1E1 and ATP6V1C2 and ATP6V1A and ATP6V1B2) or (ATP6V1D and ATP6V1F and ATP6V1B1 and ATP6V1G3 and ATP6V1H and ATP6V1E1 and ATP6V1C1 and ATP6V1A)) | -
Bcells_ACNAMlt | Bcells_h [cytosol] + Bcells_acnam [cytosol] ⇌ Bcells_h [compartment l] + Bcells_acnam [compartment l] | several | - | SLC17A5 | -
Bcells_GLCURtly | Bcells_h [cytosol] + Bcells_glcur [cytosol] ⇌ Bcells_h [compartment l] + Bcells_glcur [compartment l] | several | - | SLC17A5 | -
Bcells_MALtm | Bcells_pi [mitochondrion] + Bcells_mal_L [cytosol] ⇌ Bcells_pi [cytosol] + Bcells_mal_L [mitochondrion] | several | - | SLC25A10 | -
Bcells_AKGMALtm | Bcells_akg [mitochondrion] + Bcells_mal_L [cytosol] ⇌ Bcells_akg [cytosol] + Bcells_mal_L [mitochondrion] | several | - | SLC25A11 or SLC25A10 | -
Bcells_2OXOADPTm | Bcells_akg [mitochondrion] + Bcells_2oxoadp [cytosol] ⇌ Bcells_akg [cytosol] + Bcells_2oxoadp [mitochondrion] | several | - | SLC25A21 | -
Bcells_r1147 | Bcells_akg [cytosol] + Bcells_icit [mitochondrion] ⇌ Bcells_akg [mitochondrion] + Bcells_icit [cytosol] | several | - | SLC25A1 | -
Bcells_r2373 | Bcells_akg [cytosol] + Bcells_cit [mitochondrion] ⇌ Bcells_akg [mitochondrion] + Bcells_cit [cytosol] | several | - | SLC25A1 | -
Bcells_r0917 | Bcells_cit [cytosol] + Bcells_icit [mitochondrion] ⇌ Bcells_cit [mitochondrion] + Bcells_icit [cytosol] | several | - | SLC25A1 | -
Bcells_r1088 | Bcells_h [extracellular space] + Bcells_cit [extracellular space] ⇌ Bcells_h [cytosol] + Bcells_cit [cytosol] | several | - | - | -
Bcells_3MOBt2im | Bcells_h [cytosol] + Bcells_3mob [cytosol] → Bcells_h [mitochondrion] + Bcells_3mob [mitochondrion] | several | - | - | -
Bcells_ACt2m | Bcells_h [cytosol] + Bcells_ac [cytosol] ⇌ Bcells_h [mitochondrion] + Bcells_ac [mitochondrion] | several | - | - | -
Bcells_ARGtm | Bcells_h [mitochondrion] + Bcells_arg_L [cytosol] ⇌ Bcells_h [cytosol] + Bcells_arg_L [mitochondrion] | several | - | SLC25A2 or SLC25A15 | -
Bcells_BHBt | Bcells_h [extracellular space] + Bcells_bhb [extracellular space] ⇌ Bcells_h [cytosol] + Bcells_bhb [cytosol] | several | - | - | -
Bcells_r2129 | Bcells_bhb [cytosol] + Bcells_lac_L [extracellular space] ⇌ Bcells_bhb [extracellular space] + Bcells_lac_L [cytosol] | several | - | SLC16A1 | -
Bcells_r2128 | Bcells_retn [cytosol] + Bcells_lac_L [extracellular space] ⇌ Bcells_retn [extracellular space] + Bcells_lac_L [cytosol] | several | - | SLC16A1 | -
Bcells_r2516 | Bcells_h [compartment x] + Bcells_lac_L [compartment x] ⇌ Bcells_h [cytosol] + Bcells_lac_L [cytosol] | several | - | SLC16A1 | -
Bcells_D_LACt2 | Bcells_h [extracellular space] + Bcells_lac_D [extracellular space] ⇌ Bcells_h [cytosol] + Bcells_lac_D [cytosol] | several | - | SLC16A7 or SLC16A8 or SLC16A1 or SLC16A3 | -
Bcells_FE2tm | Bcells_h [cytosol] + Bcells_fe2 [cytosol] → Bcells_h [mitochondrion] + Bcells_fe2 [mitochondrion] | several | - | - | -
Bcells_GLUt2m | Bcells_h [cytosol] + Bcells_glu_L [cytosol] ⇌ Bcells_h [mitochondrion] + Bcells_glu_L [mitochondrion] | several | - | SLC25A18 or SLC25A12 or SLC25A22 or SLC25A13 | -
Bcells_34HPLtm | Bcells_h [cytosol] + Bcells_34hpl [cytosol] ⇌ Bcells_h [mitochondrion] + Bcells_34hpl [mitochondrion] | several | - | - | -
Bcells_PHPYRtm | Bcells_h [mitochondrion] + Bcells_phpyr [mitochondrion] ⇌ Bcells_h [cytosol] + Bcells_phpyr [cytosol] | several | - | MPC1 and MPC2 | -
Bcells_Htg | Bcells_h [Golgi apparatus] ⇌ Bcells_h [cytosol] | several | - | - | -
Bcells_Kt3g | Bcells_h [Golgi apparatus] + Bcells_k [cytosol] ⇌ Bcells_h [cytosol] + Bcells_k [Golgi apparatus] | several | - | SLC9A7 or SLC9A8 | -
Bcells_PYRt2m | Bcells_h [cytosol] + Bcells_pyr [cytosol] → Bcells_h [mitochondrion] + Bcells_pyr [mitochondrion] | several | - | SLC16A1 | -
Bcells_NADH2_u10m | 5 Bcells_h [mitochondrion] + Bcells_nadh [mitochondrion] + Bcells_q10 [mitochondrion] → Bcells_nad [mitochondrion] + Bcells_q10h2 [mitochondrion] + 4 Bcells_h [compartment i] | several | - | (NDUFB9 and NDUFS2 and NDUFS1 and NDUFA6 and NDUFA12 and NDUFB3 and NDUFB4 and NDUFS6 and NDUFC2 and NDUFA3 and NDUFA1 and NDUFS7 and NDUFS8 and NDUFB6 and NDUFC1 and NDUFA10 and NDUFS5 and NDUFB10 and MT-ND3 and TUSC3 and NDUFS3 and MT-ND6 and MT-ND4L and NDUFB1 and NDUFA7 and NDUFV1 and NDUFA5 and MT-ND4 and COXFA4 and NDUFA13 and NDUFB8 and NDUFA9 and NDUFA11 and NDUFB5 and NDUFS4 and NDUFB7 and MT-ND2 and NDUFA2 and NDUFA8 and NDUFB2 and MT-ND1 and NDUFV3 and NDUFAB1 and NDUFV2 and MT-ND5) or (NDUFB9 and NDUFS2 and NDUFS1 and NDUFA12 and NDUFA6 and NDUFB3 and NDUFB4 and NDUFS6 and NDUFA3 and NDUFC2 and NDUFA1 and NDUFS7 and NDUFS8 and TUSC3 and NDUFC1 and NDUFV3 and NDUFA10 and NDUFS5 and NDUFB10 and MT-ND3 and NDUFS3 and MT-ND6 and NDUFB6 and MT-ND4L and NDUFB1 and NDUFA7 and NDUFA5 and NDUFV1 and MT-ND4 and COXFA4 and NDUFA13 and NDUFB8 and NDUFA9 and NDUFA11 and NDUFB5 and NDUFS4 and MT-ND2 and NDUFB7 and NDUFA2 and NDUFA8 and NDUFB2 and NDUFAB1 and MT-ND1 and MT-ND5 and NDUFV2) or (NDUFB9 and NDUFS2 and NDUFS1 and NDUFA12 and NDUFA6 and NDUFB3 and NDUFB4 and NDUFS6 and NDUFC2 and NDUFA3 and NDUFS7 and NDUFA1 and NDUFS8 and TUSC3 and NDUFB6 and NDUFC1 and NDUFA10 and NDUFS5 and NDUFB10 and MT-ND3 and NDUFS3 and MT-ND6 and MT-ND4L and NDUFB1 and NDUFA7 and NDUFA5 and NDUFV1 and MT-ND4 and COXFA4 and NDUFA13 and NDUFB8 and NDUFA9 and NDUFB5 and NDUFA11 and NDUFS4 and MT-ND2 and NDUFB7 and NDUFA2 and NDUFA8 and NDUFB2 and NDUFV3 and NDUFAB1 and MT-ND1 and MT-ND5 and NDUFV2) or (NDUFB9 and NDUFS2 and NDUFS1 and NDUFA6 and NDUFA12 and NDUFB3 and NDUFB4 and NDUFS6 and NDUFC2 and NDUFA3 and NDUFS7 and NDUFA1 and NDUFS8 and NDUFC1 and NDUFA10 and NDUFS5 and MT-ND3 and NDUFB10 and NDUFS3 and TUSC3 and MT-ND6 and NDUFB6 and MT-ND4L and NDUFB1 and NDUFA7 and NDUFV1 and NDUFA5 and MT-ND4 and COXFA4 and NDUFA13 and NDUFB8 and NDUFA9 and NDUFB5 and NDUFA11 and NDUFS4 and NDUFB7 and MT-ND2 and NDUFA2 and NDUFA8 and NDUFB2 and NDUFAB1 and MT-ND1 and NDUFV3 and NDUFV2 and MT-ND5) or (NDUFB9 and NDUFS2 and NDUFS1 and NDUFA12 and NDUFA6 and NDUFB3 and NDUFB4 and NDUFS6 and NDUFA3 and NDUFC2 and NDUFA1 and NDUFS7 and NDUFS8 and NDUFC1 and NDUFV3 and NDUFA10 and NDUFS5 and NDUFB10 and MT-ND3 and NDUFS3 and TUSC3 and MT-ND6 and MT-ND4L and NDUFB6 and NDUFB1 and NDUFA7 and NDUFV1 and NDUFA5 and MT-ND4 and COXFA4 and NDUFA13 and NDUFB8 and NDUFA9 and NDUFA11 and NDUFB5 and NDUFS4 and NDUFB7 and MT-ND2 and NDUFA2 and NDUFA8 and NDUFB2 and NDUFAB1 and MT-ND1 and MT-ND5 and NDUFV2) or (NDUFB9 and NDUFS2 and NDUFS1 and NDUFA12 and NDUFA6 and NDUFB3 and NDUFB4 and NDUFS6 and NDUFA3 and NDUFC2 and NDUFS7 and NDUFA1 and NDUFS8 and NDUFB6 and NDUFC1 and NDUFV3 and NDUFA10 and NDUFS5 and MT-ND3 and NDUFB10 and NDUFS3 and TUSC3 and MT-ND6 and MT-ND4L and NDUFB1 and NDUFA7 and NDUFV1 and NDUFA5 and MT-ND4 and COXFA4 and NDUFA13 and NDUFB8 and NDUFA9 and NDUFA11 and NDUFB5 and NDUFS4 and NDUFB7 and MT-ND2 and NDUFA2 and NDUFA8 and NDUFB2 and MT-ND1 and NDUFAB1 and NDUFV2 and MT-ND5) or (NDUFB9 and NDUFS2 and NDUFS1 and NDUFA6 and NDUFA12 and NDUFB3 and NDUFB4 and NDUFS6 and NDUFC2 and NDUFA3 and NDUFA1 and NDUFS7 and NDUFS8 and TUSC3 and NDUFC1 and NDUFA10 and NDUFS5 and MT-ND3 and NDUFB10 and NDUFS3 and MT-ND6 and NDUFB6 and MT-ND4L and NDUFB1 and NDUFA7 and NDUFV1 and NDUFA5 and MT-ND4 and COXFA4 and NDUFA13 and NDUFB8 and NDUFA9 and NDUFB5 and NDUFA11 and NDUFS4 and NDUFB7 and MT-ND2 and NDUFA2 and NDUFA8 and NDUFB2 and MT-ND1 and NDUFV3 and NDUFAB1 and MT-ND5 and NDUFV2) or (NDUFB9 and NDUFS2 and NDUFS1 and NDUFA6 and NDUFA12 and NDUFB3 and NDUFB4 and NDUFS6 and NDUFC2 and NDUFA3 and NDUFS7 and NDUFA1 and NDUFS8 and TUSC3 and NDUFB6 and NDUFC1 and NDUFV3 and NDUFA10 and NDUFS5 and MT-ND3 and NDUFB10 and NDUFS3 and MT-ND6 and MT-ND4L and NDUFB1 and NDUFA7 and NDUFA5 and NDUFV1 and MT-ND4 and COXFA4 and NDUFA13 and NDUFB8 and NDUFA9 and NDUFB5 and NDUFA11 and NDUFS4 and NDUFB7 and MT-ND2 and NDUFA2 and NDUFA8 and NDUFB2 and NDUFAB1 and MT-ND1 and MT-ND5 and NDUFV2 and NDUFB11) | -
Bcells_Htm | Bcells_h [compartment i] → Bcells_h [mitochondrion] | several | - | SLC25A14 or UCP3 or UCP3 or UCP2 or SLC25A14 or UCP1 or SLC25A27 | -
Bcells_ORNt4m | Bcells_h [cytosol] + Bcells_citr_L [cytosol] + Bcells_orn [mitochondrion] ⇌ Bcells_h [mitochondrion] + Bcells_citr_L [mitochondrion] + Bcells_orn [cytosol] | several | - | SLC25A15 or SLC25A2 | -
Bcells_CITRtm | Bcells_citr_L [mitochondrion] ⇌ Bcells_citr_L [cytosol] | several | - | SLC25A2 or SLC25A15 | -
Bcells_r0817 | Bcells_citr_L [extracellular space] ⇌ Bcells_citr_L [cytosol] | several | - | SLC7A2 | -
Bcells_r2411 | Bcells_h [cytosol] + Bcells_arg_L [cytosol] + Bcells_citr_L [mitochondrion] → Bcells_h [mitochondrion] + Bcells_arg_L [mitochondrion] + Bcells_citr_L [cytosol] | several | - | SLC25A2 | -
Bcells_PYRt2p | Bcells_h [cytosol] + Bcells_pyr [cytosol] ⇌ Bcells_h [compartment x] + Bcells_pyr [compartment x] | several | - | SLC16A1 or SLC16A7 | -
Bcells_SERtN1 | Bcells_h [cytosol] + 2 Bcells_na1 [extracellular space] + Bcells_ser_L [extracellular space] ⇌ Bcells_h [extracellular space] + 2 Bcells_na1 [cytosol] + Bcells_ser_L [cytosol] | several | - | SLC38A5 | -
Bcells_DOPAENT4tc | Bcells_h [extracellular space] + Bcells_dopa [extracellular space] ⇌ Bcells_h [cytosol] + Bcells_dopa [cytosol] | several | - | SLC29A4 | -
Bcells_THD1m | Bcells_nadp [mitochondrion] + Bcells_h [cytosol] + Bcells_nadh [mitochondrion] → Bcells_h [mitochondrion] + Bcells_nadph [mitochondrion] + Bcells_nad [mitochondrion] | several | - | NNT or NNT | -
Bcells_r1155 | Bcells_h [cytosol] + Bcells_2obut [cytosol] → Bcells_h [mitochondrion] + Bcells_2obut [mitochondrion] | several | - | SLC16A7 or SLC16A1 | -
Bcells_r1454 | Bcells_h [cytosol] + Bcells_2obut [mitochondrion] → Bcells_h [mitochondrion] + Bcells_2obut [cytosol] | several | - | SLC16A7 or SLC16A1 | -
Bcells_r1455 | Bcells_h [cytosol] + Bcells_phe_L [cytosol] → Bcells_h [mitochondrion] + Bcells_phe_L [mitochondrion] | several | - | - | -
Bcells_34HPLte | Bcells_h [cytosol] + Bcells_34hpl [cytosol] ⇌ Bcells_h [extracellular space] + Bcells_34hpl [extracellular space] | several | - | - | -
Bcells_5AOPt2 | Bcells_h [extracellular space] + Bcells_5aop [extracellular space] → Bcells_h [cytosol] + Bcells_5aop [cytosol] | several | - | - | -
Bcells_5AOPt | 2 Bcells_h [cytosol] + Bcells_5aop [cytosol] ⇌ 2 Bcells_h [extracellular space] + Bcells_5aop [extracellular space] | several | - | - | -
Bcells_GALt2_2 | 2 Bcells_h [extracellular space] + Bcells_gal [extracellular space] ⇌ 2 Bcells_h [cytosol] + Bcells_gal [cytosol] | several | - | SLC5A1 | -
Bcells_GALt1r | Bcells_gal [extracellular space] ⇌ Bcells_gal [cytosol] | several | - | SLC2A8 or SLC2A1 or SLC2A3 or SLC2A2 or SLC2A10 | -
Bcells_THMDt2r | Bcells_h [extracellular space] + Bcells_thymd [extracellular space] ⇌ Bcells_h [cytosol] + Bcells_thymd [cytosol] | several | - | SLC28A3 | -
Bcells_PYRt2r | Bcells_h [extracellular space] + Bcells_pyr [extracellular space] ⇌ Bcells_h [cytosol] + Bcells_pyr [cytosol] | several | - | SLC16A3 or SLC16A7 or SLC16A1 | -
Bcells_PHPYRte | Bcells_h [extracellular space] + Bcells_phpyr [extracellular space] ⇌ Bcells_h [cytosol] + Bcells_phpyr [cytosol] | several | - | SLC16A1 or SLC16A7 or SLC16A3 | -
Bcells_THEXDDtm | Bcells_h [cytosol] + Bcells_thexdd [mitochondrion] → Bcells_h [mitochondrion] + Bcells_thexdd [cytosol] | several | - | UCP1 | -
Bcells_THEXDDte | Bcells_h2o [cytosol] + Bcells_atp [cytosol] + Bcells_thexdd [cytosol] → Bcells_h [cytosol] + Bcells_adp [cytosol] + Bcells_pi [cytosol] + Bcells_thexdd [extracellular space] | several | - | - | -
Bcells_HMR_5101 | Bcells_h [cytosol] + Bcells_gln_L [cytosol] → Bcells_h [mitochondrion] + Bcells_gln_L [mitochondrion] | several | - | - | -
Bcells_ACt2r | Bcells_h [extracellular space] + Bcells_ac [extracellular space] ⇌ Bcells_h [cytosol] + Bcells_ac [cytosol] | several | - | - | -
Bcells_ACtg | Bcells_ac [cytosol] ⇌ Bcells_ac [Golgi apparatus] | several | - | - | -
Bcells_r2094 | Bcells_ac [cytosol] + Bcells_pyr [extracellular space] ⇌ Bcells_pyr [cytosol] + Bcells_ac [extracellular space] | several | - | SLC16A1 | -
Bcells_PYRSMCT1 | Bcells_na1 [extracellular space] + Bcells_pyr [extracellular space] ⇌ Bcells_pyr [cytosol] + Bcells_na1 [cytosol] | several | - | SLC5A8 | -
Bcells_FATP1t | Bcells_na1 [cytosol] + Bcells_hdca [cytosol] ⇌ Bcells_na1 [extracellular space] + Bcells_hdca [extracellular space] | several | - | SLC27A1 or SLC27A4 or SLC27A1 or SLC27A3 | -
Bcells_PALFATPtc | Bcells_atp [cytosol] + Bcells_coa [cytosol] + Bcells_hdca [extracellular space] → Bcells_amp [cytosol] + Bcells_ppi [cytosol] + Bcells_pmtcoa [cytosol] | several | - | SLC27A4 | -
Bcells_AMPtp | Bcells_amp [cytosol] ⇌ Bcells_amp [compartment x] | several | - | - | -
Bcells_r0812 | Bcells_atp [cytosol] + Bcells_amp [compartment x] ⇌ Bcells_amp [cytosol] + Bcells_atp [compartment x] | several | - | SLC25A17 | -
Bcells_ATPtx | Bcells_atp [cytosol] ⇌ Bcells_atp [compartment x] | several | - | - | -
Bcells_PPItr | Bcells_ppi [cytosol] ⇌ Bcells_ppi [endoplasmic reticulum] | several | - | - | -
Bcells_r2521 | Bcells_ppi [cytosol] + Bcells_pi [endoplasmic reticulum] ⇌ Bcells_pi [cytosol] + Bcells_ppi [endoplasmic reticulum] | several | - | - | -
Bcells_PItx | Bcells_pi [cytosol] ⇌ Bcells_pi [compartment x] | several | - | - | -
Bcells_r1423 | Bcells_pi [cytosol] → Bcells_pi [extracellular space] | several | - | - | -
Bcells_EX_pi(e)_[bc] | Bcells_pi [extracellular space] ⇌ Phosphate [bc] | several | - | - | -
Bcells_SUCCt2m | Bcells_pi [mitochondrion] + Bcells_succ [cytosol] ⇌ Bcells_pi [cytosol] + Bcells_succ [mitochondrion] | several | - | SLC25A10 | -
Bcells_r0821 | Bcells_fum [cytosol] + Bcells_succ [mitochondrion] ⇌ Bcells_succ [cytosol] + Bcells_fum [mitochondrion] | several | - | SLC25A10 | -
Bcells_r0822 | Bcells_fum [cytosol] + Bcells_mal_L [mitochondrion] ⇌ Bcells_mal_L [cytosol] + Bcells_fum [mitochondrion] | several | - | SLC25A10 | -
Bcells_MAL_Ltx | Bcells_mal_L [compartment x] ⇌ Bcells_mal_L [cytosol] | several | - | - | -
Bcells_MAL_Lte | Bcells_mal_L [extracellular space] ⇌ Bcells_mal_L [cytosol] | several | - | - | -
Bcells_SUCCt4_2 | 2 Bcells_na1 [extracellular space] + Bcells_succ [extracellular space] ⇌ 2 Bcells_na1 [cytosol] + Bcells_succ [cytosol] | several | - | SLC13A2 | -
Bcells_FATP5t | Bcells_na1 [cytosol] + Bcells_arachd [cytosol] ⇌ Bcells_na1 [extracellular space] + Bcells_arachd [extracellular space] | several | - | SLC27A5 | -
Bcells_ARACHDt2 | Bcells_arachd [extracellular space] ⇌ Bcells_arachd [cytosol] | several | - | SLC27A5 | -
Bcells_r2497 | Bcells_h2o [cytosol] + Bcells_atp [cytosol] + Bcells_arachd [cytosol] → Bcells_h [cytosol] + Bcells_adp [cytosol] + Bcells_pi [cytosol] + Bcells_arachd [compartment x] | several | - | ABCD1 | -
Bcells_GLCt2_2 | 2 Bcells_h [extracellular space] + Bcells_glc_D [extracellular space] ⇌ 2 Bcells_h [cytosol] + Bcells_glc_D [cytosol] | several | - | SLC5A1 | -
Bcells_GLCt1r | Bcells_glc_D [extracellular space] ⇌ Bcells_glc_D [cytosol] | several | - | SLC2A11 or SLC2A4 or SLC2A9 or SLC2A12 or SLC2A1 or SLC2A6 or SLC2A8 or SLC2A2 or SLC2A7 or SLC2A9 or SLC2A14 or SLC2A3 or SLC2A10 | -
Bcells_GLCter | Bcells_glc_D [cytosol] ⇌ Bcells_glc_D [endoplasmic reticulum] | several | - | - | -
Bcells_GLCMter | Bcells_glc_D [endoplasmic reticulum] → Bcells_glc_D [extracellular space] | several | - | - | -
Bcells_r2404 | Bcells_h [cytosol] + Bcells_arg_L [cytosol] + Bcells_orn [mitochondrion] → Bcells_h [mitochondrion] + Bcells_arg_L [mitochondrion] + Bcells_orn [cytosol] | several | - | SLC25A2 | -
Bcells_4TMEABUTNt2 | Bcells_h [cytosol] + Bcells_4tmeabutn [cytosol] ⇌ Bcells_h [extracellular space] + Bcells_4tmeabutn [extracellular space] | several | - | - | -
Bcells_EX_h(e)_[bc] | Bcells_h [extracellular space] ⇌ H+ [bc] | several | - | - | -
Bcells_BUTt2r | Bcells_h [extracellular space] + Bcells_but [extracellular space] ⇌ Bcells_h [cytosol] + Bcells_but [cytosol] | several | - | SLC16A1 | -
Bcells_r2106 | Bcells_akg [extracellular space] + Bcells_but [cytosol] ⇌ Bcells_akg [cytosol] + Bcells_but [extracellular space] | several | - | SLC16A1 | -
Bcells_2OXOADPt | Bcells_2oxoadp [cytosol] + Bcells_akg [extracellular space] ⇌ Bcells_akg [cytosol] + Bcells_2oxoadp [extracellular space] | several | - | - | -
Bcells_r2127 | Bcells_lac_L [extracellular space] + Bcells_but [cytosol] ⇌ Bcells_lac_L [cytosol] + Bcells_but [extracellular space] | several | - | SLC16A1 | -
Bcells_r2121 | Bcells_lac_L [cytosol] + Bcells_ppa [extracellular space] ⇌ Bcells_ppa [cytosol] + Bcells_lac_L [extracellular space] | several | - | SLC16A1 | -
Bcells_C05957t | Bcells_lac_L [extracellular space] + Bcells_C05957 [cytosol] ⇌ Bcells_lac_L [cytosol] + Bcells_C05957 [extracellular space] | several | - | - | -
Bcells_C05957td | Bcells_C05957 [cytosol] ⇌ Bcells_C05957 [extracellular space] | several | - | - | -
Bcells_L_LACtcm | Bcells_lac_L [cytosol] → Bcells_lac_L [mitochondrion] | several | - | AQP9 | -
Bcells_r2082 | Bcells_acac [cytosol] + Bcells_ppa [extracellular space] ⇌ Bcells_ppa [cytosol] + Bcells_acac [extracellular space] | several | - | SLC16A1 | -
Bcells_FOLTle | Bcells_h [extracellular space] + Bcells_fol [extracellular space] ⇌ Bcells_h [cytosol] + Bcells_fol [cytosol] | several | - | SLC46A1 | -
Bcells_FOLt2le | Bcells_fol [extracellular space] + Bcells_oh1 [cytosol] ⇌ Bcells_fol [cytosol] + Bcells_oh1 [extracellular space] | several | - | - | -
Bcells_FOLOATPtc | Bcells_hco3 [cytosol] + Bcells_fol [extracellular space] ⇌ Bcells_hco3 [extracellular space] + Bcells_fol [cytosol] | several | - | SLCO1B1 or SLCO1A2 | -
Bcells_ESTRONESt | Bcells_hco3 [cytosol] + Bcells_estrones [extracellular space] ⇌ Bcells_hco3 [extracellular space] + Bcells_estrones [cytosol] | several | - | SLCO2B1 or SLCO1B1 or SLCO1C1 or SLCO1A2 or SLCO3A1 or SLCO4A1 or SLCO1B3 | -
Bcells_r2342 | Bcells_estrones [extracellular space] ⇌ Bcells_estrones [cytosol] | several | - | SLC22A10 | -
Bcells_HCO3_CLt | Bcells_hco3 [extracellular space] + Bcells_cl [cytosol] ⇌ Bcells_hco3 [cytosol] + Bcells_cl [extracellular space] | several | - | SLC4A2 or SLC4A9 or SLC4A1 or SLC4A3 or SLC4A3 | -
Bcells_KCC2t | Bcells_nh4 [extracellular space] + Bcells_cl [extracellular space] ⇌ Bcells_nh4 [cytosol] + Bcells_cl [cytosol] | several | - | SLC12A4 or SLC12A7 or SLC12A6 | -
Bcells_SO4CLtex2 | Bcells_cl [cytosol] + 2 Bcells_so4 [extracellular space] → Bcells_cl [extracellular space] + 2 Bcells_so4 [cytosol] | several | - | SLC26A6 or SLC26A6 or SLC26A6 | -
Bcells_NCCt | Bcells_na1 [extracellular space] + Bcells_cl [extracellular space] → Bcells_na1 [cytosol] + Bcells_cl [cytosol] | several | - | SLC12A3 | -
Bcells_CLCFTRte | Bcells_cl [cytosol] ⇌ Bcells_cl [extracellular space] | several | - | CFTR | -

Subsystem: Transport